Fatty acid biosynthesis in Saccharomyces cerevisiae S288C
Subsystem of Model Exported from COBRA Toolbox (hongzhonglu/yeast_GEM_multi_omics_analysis), a genome-scale metabolic model of Saccharomyces cerevisiae S288C. It holds 25 reactions and 12 genes.

reaction | equation | compartment | EC | gene rule | PMID
r_0099: acetyl-CoA ACP transacylase | acetyl-CoA + ACP1 ⇌ acetyl-ACP + CoA | cytoplasm | - | ACP1 [YKL192C] | -
r_0109: acetyl-CoA carboxylase, reaction | acetyl-CoA + ATP + bicarbonate → ADP + H+ + malonyl-CoA + phosphate | cytoplasm | - | BPL1 [YDL141W] and ACC1 [YNR016C] | -
r_2140: fatty-acyl-CoA synthase (n-C16:0CoA) | acetyl-CoA + 21 H+ + 7 malonyl-CoA + 14 NADPH → 7 CO2 + 7 CoA + 7 H2O + 14 NADP(+) + palmitoyl-CoA | cytoplasm | - | FAS1 [YKL182W] and FAS2 [YPL231W] | -
r_2141: fatty-acyl-CoA synthase (n-C18:0CoA) | acetyl-CoA + 24 H+ + 8 malonyl-CoA + 16 NADPH → 8 CO2 + 8 CoA + 8 H2O + 16 NADP(+) + stearoyl-CoA | cytoplasm | - | FAS1 [YKL182W] and FAS2 [YPL231W] | -
r_0402: fatty-acid--CoA ligase (hexadecanoate) | ATP + CoA + palmitate ⇌ AMP + diphosphate + palmitoyl-CoA | cytoplasm | - | FAA2 [YER015W] | -
r_0721: malonyl-CoA-ACP transacylase | malonyl-CoA + ACP1 ⇌ carboxyacetyl-ACP + CoA | cytoplasm | - | ACP1 [YKL192C] and MCT1 [YOR221C] | -
r_2148: 3-hydroxyacyl-thioester dehydratase (trans-but-2-enoyl-ACP) | 3-hydroxybutanoyl-ACP ⇌ H2O + trans-but-2-enoyl-ACP | cytoplasm | - | HTD2 [YHR067W] | -
r_2149: 3-hydroxyacyl-thioester dehydratase (trans-hex-2-enoyl-ACP) | 3-hydroxyhexanoyl-ACP ⇌ H2O + trans-hex-2-enoyl-ACP | cytoplasm | - | HTD2 [YHR067W] | -
r_2150: 3-hydroxyacyl-thioester dehydratase (trans-oct-2-enoyl-ACP) | 3-hydroxyoctanoyl-ACP ⇌ H2O + trans-oct-2-enoyl-ACP | cytoplasm | - | HTD2 [YHR067W] | -
r_2195: fatty-acid--CoA ligase (tetradecanoate), ER membrane | CoA + ATP + myristate ⇌ myristoyl-CoA + AMP + diphosphate | cytoplasm | - | FAA4 [YMR246W] or FAA1 [YOR317W] | -
r_2196: fatty-acid--CoA ligase (hexadecanoate), ER membrane | CoA + ATP + palmitate ⇌ palmitoyl-CoA + AMP + diphosphate | cytoplasm | - | FAA4 [YMR246W] or FAA1 [YOR317W] | -
r_2197: fatty-acid--CoA ligase (hexadecenoate), ER membrane | CoA + ATP + palmitoleate ⇌ palmitoleoyl-CoA(4-) + AMP + diphosphate | cytoplasm | - | FAA4 [YMR246W] or FAA1 [YOR317W] | -
r_2198: fatty-acid--CoA ligase (octadecanoate), ER membrane | CoA + ATP + stearate ⇌ stearoyl-CoA + AMP + diphosphate | cytoplasm | - | FAA4 [YMR246W] or FAA1 [YOR317W] | -
r_2199: fatty-acid--CoA ligase (octadecenoate), ER membrane | CoA + ATP + oleate ⇌ oleoyl-CoA + AMP + diphosphate | cytoplasm | - | FAA4 [YMR246W] or FAA1 [YOR317W] | -
r_2201: fatty-acid--CoA ligase (tetradecanoate), lipid particle | CoA + ATP + myristate ⇌ diphosphate + AMP + myristoyl-CoA | cytoplasm | - | FAA4 [YMR246W] or FAA1 [YOR317W] | -
r_2202: fatty-acid--CoA ligase (hexadecanoate), lipid particle | CoA + ATP + palmitate ⇌ diphosphate + AMP + palmitoyl-CoA | cytoplasm | - | FAA4 [YMR246W] or FAA1 [YOR317W] | -
r_2203: fatty-acid--CoA ligase (hexadecenoate), lipid particle | CoA + ATP + palmitoleate ⇌ diphosphate + AMP + palmitoleoyl-CoA(4-) | cytoplasm | - | FAA4 [YMR246W] or FAA1 [YOR317W] | -
r_2204: fatty-acid--CoA ligase (octadecanoate), lipid particle | CoA + ATP + stearate ⇌ diphosphate + AMP + stearoyl-CoA | cytoplasm | - | FAA4 [YMR246W] or FAA1 [YOR317W] | -
r_2205: fatty-acid--CoA ligase (octadecenoate), lipid particle | CoA + ATP + oleate ⇌ diphosphate + AMP + oleoyl-CoA | cytoplasm | - | FAA4 [YMR246W] or FAA1 [YOR317W] | -
r_2209: fatty-acid--CoA ligase (arachidate), cell envelope | ATP + CoA + arachidate ⇌ AMP + diphosphate + icosanoyl-CoA | cytoplasm | - | FAA3 [YIL009W] | -
r_2210: fatty-acid--CoA ligase (behenate), cell envelope | ATP + CoA + behenate ⇌ AMP + diphosphate + docosanoyl-CoA | cytoplasm | - | FAA3 [YIL009W] | -
r_2211: fatty-acid--CoA ligase (lignoceric acid), cell envelope | ATP + CoA + lignoceric acid ⇌ AMP + diphosphate + tetracosanoyl-CoA | cytoplasm | - | FAA3 [YIL009W] | -
r_2212: fatty-acid--CoA ligase (cerotic acid), cell envelope | ATP + CoA + cerotic acid ⇌ AMP + diphosphate + hexacosanoyl-CoA | cytoplasm | - | FAA3 [YIL009W] | -
r_2217: fatty-acid--CoA ligase (lignoceric acid), lipid particle | CoA + ATP + lignoceric acid ⇌ diphosphate + AMP + tetracosanoyl-CoA | cytoplasm | - | FAT1 [YBR041W] | -
r_4584: long-chain-fatty-acid---CoA ligase | ATP + CoA + (9Z,12Z)-octadecadienoate → AMP + diphosphate + trans-2,cis-9-octadecadienoyl-CoA | cytoplasm | - | FAA1 [YOR317W] or FAA2 [YER015W] or FAA4 [YMR246W] or FAA3 [YIL009W] | -

Genes: ACP1, BPL1, ACC1, FAA2, MCT1, FAS1, FAS2, HTD2, FAA4, FAA1, FAA3, FAT1